# Phosphotransferase system (PTS) - Tolypothrix sp. PCC 7601
KEGG pathway toi02060
Organism: Tolypothrix sp. PCC 7601 (Prokaryotes > Bacteria > Cyanobacteriota > Tolypothrix)
The steps and any description are KEGG's general ones. This genome's genes are matched to them by orthology.
Only part of this genome's gene assignments is listed here.
Class: Environmental Information Processing > Membrane transport

The phosphoenolpyruvate (PEP)-dependent phosphotransferase system (PTS) is a major mechanism used by bacteria for uptake of carbohydrates, particularly hexoses, hexitols, and disaccharides, where the source of energy is from PEP. The PTS consists of two general components, enzyme I (EI) and histidine phosphocarrier protein (HPr), and of membrane-bound sugar specific permeases (enzymes II). Each enzyme II (EII) complex consists of one or two hydrophobic integral membrane domains (domains C and D) and two hydrophilic domains (domains A and B). EII complexes may exist as distinct proteins or as a single multidomain protein. The PTS catalyzes the uptake of carbohydrates and their conversion into their respective phosphoesters during transport. There are four successive phosphoryl transfers in the PTS. Initial autophosphorylation of EI, using PEP as a substrate, is followed by transfer of the phosphoryl group from EI to HPr. EIIA catalyzes the self-phosphoryl transfer from HPr after which the phosphoryl group is transferred to histidine or cysteine residues of EIIB. The sugar is transported through the membrane-bound EIIC and is phosphorylated by the appropriate sugar-specific EIIB.

## Genes
* ptsP (HG267_21315): (GenBank) phosphoenolpyruvate--protein phosphotransferase [K23993; EC 2.7.3.9, 2.7.1.202]
